AGORA2 Bacillus thuringiensis IBL 4222: Terpenoid backbone biosynthesis
Organism: Bacillus thuringiensis IBL 4222
14 reactions and 10 genes.

1. 1-deoxy-D-xylulose 5-phosphate synthase (DXPS), EC 4.1.3.37
   Glyceraldehyde 3-phosphate + proton + Pyruvate → Carbon dioxide + 1-deoxy-D-xylulose 5-phosphate  (cytosol)
   Genes: 527020.3.1421.peg
   MetaNetX MNXR55306

2. 1-deoxy-D-xylulose reductoisomerase, reversible (DXPRIr), EC 1.1.1.267
   1-deoxy-D-xylulose 5-phosphate + proton + Nicotinamide adenine dinucleotide phosphate - reduced ⇌ 2-C-methyl-D-erythritol 4-phosphate + Nicotinamide adenine dinucleotide phosphate  (cytosol)
   Genes: BTHUR0014_RS15180 or BTHUR0014_RS17575
   MetaNetX MNXR1818

3. 2-C-methyl-D-erythritol 4-phosphate cytidylyltransferase (MEPCT), EC 2.7.7.60
   2-C-methyl-D-erythritol 4-phosphate + CTP + proton → 4-(cytidine 5-diphospho)-2-C-methyl-D-erythritol + Diphosphate  (cytosol)
   Genes: BTHUR0014_RS00390
   MetaNetX MNXR69431

4. 4-(cytidine 5-diphospho)-2-C-methyl-D-erythritol kinase (CDPMEK), EC 2.7.1.148
   4-(cytidine 5-diphospho)-2-C-methyl-D-erythritol + ATP → 2-phospho-4-(cytidine 5-diphospho)-2-C-methyl-D-erythritol + ADP + proton  (cytosol)
   Genes: BTHUR0014_RS00260
   MetaNetX MNXR1102

5. 2-C-methyl-D-erythritol 2,4-cyclodiphosphate synthase (MECDPS), EC 4.6.1.12
   2-phospho-4-(cytidine 5-diphospho)-2-C-methyl-D-erythritol → 2-C-methyl-D-erythritol 2,4-cyclodiphosphate + CMP  (cytosol)
   Genes: BTHUR0014_RS00395
   MetaNetX MNXR3474

6. 2C-methyl-D-erythritol 2,4 cyclodiphosphate dehydratase (MECDPDH2), EC 1.17.7.1
   2-C-methyl-D-erythritol 2,4-cyclodiphosphate + Nicotinamide adenine dinucleotide - reduced → 1-hydroxy-2-methyl-2-(E)-butenyl 4-diphosphate + Water + Nicotinamide adenine dinucleotide  (cytosol)
   Genes: BTHUR0014_RS19845
   MetaNetX MNXR55700

7. 1-hydroxy-2-methyl-2-(E)-butenyl 4-diphosphate reductase (dmpp) (DMPPS), EC 1.17.1.2
   1-hydroxy-2-methyl-2-(E)-butenyl 4-diphosphate + proton + Nicotinamide adenine dinucleotide - reduced → Dimethylallyl diphosphate + Water + Nicotinamide adenine dinucleotide  (cytosol)
   Genes: BTHUR0014_RS19890
   MetaNetX MNXR68731

8. 4-hydroxy-3-methylbut-2-enyl diphosphate reductase (NADP), reversible (DMPPS2r), EC 1.17.1.2
   1-hydroxy-2-methyl-2-(E)-butenyl 4-diphosphate + proton + Nicotinamide adenine dinucleotide phosphate - reduced ⇌ Dimethylallyl diphosphate + Water + Nicotinamide adenine dinucleotide phosphate  (cytosol)
   Genes: BTHUR0014_RS19890
   MetaNetX MNXR71767

9. 1-hydroxy-2-methyl-2-(E)-butenyl 4-diphosphate reductase (ipdp) (IPDPS), EC 1.17.1.2
   1-hydroxy-2-methyl-2-(E)-butenyl 4-diphosphate + proton + Nicotinamide adenine dinucleotide - reduced → Water + Isopentenyl diphosphate + Nicotinamide adenine dinucleotide  (cytosol)
   Genes: BTHUR0014_RS19890
   MetaNetX MNXR55660

10. geranylgeranyltranstransferase (GGTT), EC 2.5.1.81
   2-trans,6-trans,10-trans-geranylgeranyl diphosphate(3-) + Isopentenyl diphosphate → all-trans-Pentaprenyl diphosphate + Diphosphate  (cytosol)
   Genes: BTHUR0014_RS07175 or BTHUR0014_RS07165
   MetaNetX MNXR71442

11. trans-pentaprenyltranstransferase (PPTT), EC 2.5.1.90
   Isopentenyl diphosphate + all-trans-Pentaprenyl diphosphate → all-trans-Hexaprenyl diphosphate + Diphosphate  (cytosol)
   Genes: BTHUR0014_RS07175 or BTHUR0014_RS07165
   MetaNetX MNXR74519

12. trans-hexaprenyltranstransferase (HEXTT), EC 2.5.1.30
   all-trans-Hexaprenyl diphosphate + Isopentenyl diphosphate → all-trans-Heptaprenyl diphosphate + Diphosphate  (cytosol)
   Genes: BTHUR0014_RS07165 and BTHUR0014_RS07175
   MetaNetX MNXR69238

13. all-trans-Heptaprenyltransferase (HETT), EC 2.5.1.90
   all-trans-Heptaprenyl diphosphate + Isopentenyl diphosphate → all-trans-Octaprenyl diphosphate + Diphosphate  (cytosol)
   MetaNetX MNXR74518

14. isopentenyl-diphosphateNAD(P)+ oxidoreductase (IPDPS2), EC 1.17.1.2
   1-hydroxy-2-methyl-2-(E)-butenyl 4-diphosphate + proton + Nicotinamide adenine dinucleotide phosphate - reduced → Water + Isopentenyl diphosphate + Nicotinamide adenine dinucleotide phosphate  (cytosol)
   Genes: BTHUR0014_RS19890
   MetaNetX MNXR57060